One subsystem of EMBL GEMs Ralstonia pickettii 12J, a genome-scale metabolic model of Ralstonia pickettii 12J: 13 reactions and 17 genes.
The model file names no subsystems; reactions are grouped by the subsystem or pathway that their identifiers have in BiGG, VMH, KEGG or MetaCyc, so a group may be only a fragment of its pathway.

- 2-Amino-4-hydroxy-6-(erythro-1,2,3-trihydroxypropyl)dihydropteridine triphosphate + 3 H2O -> Dihydroneopterin + 2 H+ + 3 Phosphate in the cytosol. Alkaline phosphatase  Dihydroneopterin (EC 3.1.3.1), encoded by WP_012436821.1 or WP_012436822.1.
- 7,8-Dihydrofolate + NADP+ <-> NADPH + Folate in the cytosol. Dihydrofolate reductase, encoded by WP_004629118.1.
- Glycolaldehyde + H2O + NAD+ -> Glycolate + 2 H+ + NADH in the cytosol. Glycolaldehyde dehydrogenase (EC 1.2.1.21), encoded by WP_012430470.1.
- ATP + 2 Amino 4 hydroxy 6 hydroxymethyl 7 8 dihydropteridine -> AMP + H+ + 2 Amino 4 hydroxy 6 hydroxymethyl 7 8 dihydropteridine diphosphate in the cytosol. 2-amino-4-hydroxy-6-hydroxymethyldihydropteridine diphosphokinase, encoded by WP_004631694.1.
- 4-Aminobenzoate + 2 Amino 4 hydroxy 6 hydroxymethyl 7 8 dihydropteridine diphosphate -> Dihydropteroate + Diphosphate in the cytosol. Dihydropteroate synthase (EC 2.5.1.15), encoded by WP_004631694.1 or WP_012435949.1.
- 5-Formyltetrahydrofolate + ATP -> ADP + 5,10-Methenyltetrahydrofolate + Phosphate in the cytosol. 5 formethyltetrahydrofolate cyclo ligase (EC 6.3.3.2), encoded by WP_012436825.1.
- H2O + 5,10-Methenyltetrahydrofolate <-> 10-Formyltetrahydrofolate + H+ in the cytosol. Methenyltetrahydrofolate cyclohydrolase (EC 3.5.4.9), encoded by WP_004635954.1.
- 10-Formyltetrahydrofolate + H2O -> Formate + H+ + 5,6,7,8-Tetrahydrofolate in the cytosol. Formyltetrahydrofolate deformylase (EC 3.5.1.10), encoded by WP_004634303.1.
- Glycine + NAD+ + 5,6,7,8-Tetrahydrofolate -> CO2 + 5,10-Methylenetetrahydrofolate + NADH + Ammonium in the cytosol. Glycine Cleavage System (EC 2.1.2.10), encoded by (WP_004628678.1 and WP_004628679.1 and WP_004628681.1 and WP_012435339.1) or (WP_004628678.1 and WP_004628679.1 and WP_004628681.1 and WP_012435902.1).
- 5,10-Methylenetetrahydrofolate + NADP+ <-> 5,10-Methenyltetrahydrofolate + NADPH in the cytosol. Methylenetetrahydrofolate dehydrogenase (NADP) (EC 1.5.1.5), encoded by WP_004635954.1.
- H2O + 5,10-Methenyltetrahydrofolate -> 5-Formyltetrahydrofolate + H+ in the cytosol. Tetrahydrofolate aminomethyltransferase (EC 2.1.2.10), encoded by WP_012435070.1.
- 5,10-Methylenetetrahydrofolate + NAD+ -> 5,10-Methenyltetrahydrofolate + NADH in the cytosol. Methylenetetrahydrofolate dehydrogenase  NAD (EC 1.5.1.15), encoded by WP_004636503.1.
- 2 H+ + 5,10-Methylenetetrahydrofolate + NADPH -> 5-Methyltetrahydrofolate + NADP+ in the cytosol. 5 10 methylenetetrahydrofolatereductase  NADPH (EC 1.5.1.20), encoded by WP_004628355.1.

Subsystem: Folate Metabolism